L-leucine degradation IV (Stickland reaction) in an organism or community that the file does not name
Subsystem of MGYG000318321.gff (ParkinsonLab/ChickenGIT_modeling), a genome-scale metabolic model of an organism or community that the file does not name. It holds 3 reactions and 1 gene.

1. L-Leucine:2-oxoglutarate aminotransferase, EC 2.6.1.42
   2-Oxoglutarate + L-Leucine <-> L-Glutamate + 4MOP  (cytosol)
   Genes: MGYG000318321_23_1347_325

2. L-Valine:2-oxoglutarate aminotransferase, EC 2.6.1.42
   2-Oxoglutarate + L-Valine <-> L-Glutamate + 3-Methyl-2-oxobutanoate  (cytosol)
   Genes: MGYG000318321_23_1347_325

3. L-Isoleucine:2-oxoglutarate aminotransferase, EC 2.6.1.42
   2-Oxoglutarate + L-Isoleucine <-> L-Glutamate + 3MOP  (cytosol)
   Genes: MGYG000318321_23_1347_325